One subsystem of filtered-Reactions.tbl (DriesClose/Validation-PaRMMoSaHN), a genome-scale metabolic model of an organism or community that the file does not name: 20 reactions and 11 genes.

1. L-Tryptophan:2-oxoglutarate aminotransferase, EC 2.6.1.1, 2.6.1.57, 2.6.1.27
   2-Oxoglutarate + L-Tryptophan <-> L-Glutamate + Indolepyruvate  (cytosol)
   Genes: NOEMGP_12130 or NOEMGP_17970 or NOEMGP_22015
   KEGG R00684; MetaNetX MNXR104947

2. L-Phenylalanine:2-oxoglutarate aminotransferase, EC 2.6.1.1, 2.6.1.57, 2.6.1.27
   2-Oxoglutarate + L-Phenylalanine <-> L-Glutamate + Phenylpyruvate  (cytosol)
   Genes: NOEMGP_12130 or NOEMGP_17970 or NOEMGP_22015
   MetaNetX MNXR102631

3. 5-Hydroxy-L-tryptophan:2-oxoglutarate aminotransferase, EC 2.6.1.1, 2.6.1.57, 2.6.1.27
   2-Oxoglutarate + 5-Hydroxy-L-tryptophan <-> L-Glutamate + 5-Hydroxyindolepyruvate  (cytosol)
   Genes: NOEMGP_12130 or NOEMGP_17970 or NOEMGP_22015
   MetaNetX MNXR107675

4. Ethanol:NAD+ oxidoreductase, EC 1.1.1.1
   NAD + Ethanol <-> H+ + NADH + Acetaldehyde  (cytosol)
   Genes: NOEMGP_11310 or NOEMGP_12045 or NOEMGP_12995
   KEGG R00754; MetaNetX MNXR95725

5. Glycerol:NAD+ oxidoreductase, EC 1.1.1.1
   NAD + Glycerol <-> H+ + NADH + D-Glyceraldehyde  (cytosol)
   Genes: NOEMGP_01005 or NOEMGP_01010 or NOEMGP_06640 or NOEMGP_11310 or NOEMGP_12045 or NOEMGP_12995
   KEGG R01036; MetaNetX MNXR95709

6. Retinol:NAD+ oxidoreductase, EC 1.1.1.1
   NAD + Retinol <-> H+ + NADH + Retinal  (cytosol)
   Genes: NOEMGP_11310 or NOEMGP_12045 or NOEMGP_12995
   KEGG R02124; MetaNetX MNXR103439

7. Propane-1,3-diol:NAD+ 1-oxidoreductase, EC 1.1.1.1
   H+ + NADH + Propanal <-> NAD + Optal  (cytosol)
   Genes: NOEMGP_11310 or NOEMGP_12045 or NOEMGP_12995 or NOEMGP_14250 or NOEMGP_14885
   KEGG R02377; MetaNetX MNXR95727

8. Phenylethylalcohol:NAD+ oxidoreductase, EC 1.1.1.1
   NAD + 2-phenylethanol <-> H+ + NADH + alpha-Tolualdehyde  (cytosol)
   Genes: NOEMGP_11310 or NOEMGP_12045 or NOEMGP_12995
   KEGG R02611; MetaNetX MNXR95722

9. 4-Hydroxyphenylethanol:NAD+ oxidoreductase, EC 1.1.1.1
   NAD + Tyrosol <-> H+ + NADH + 4-Hydroxyphenylacetaldehyde  (cytosol)
   Genes: NOEMGP_11310 or NOEMGP_12045 or NOEMGP_12995
   KEGG R04304; MetaNetX MNXR108795

10. rxn03282, EC 1.1.1.1
   NAD + 5beta-Cholestane-3alpha,7alpha,26-triol <-> H+ + NADH + 3alpha,7alpha-Dihydroxy-5beta-cholestan-26-al  (cytosol)
   Genes: NOEMGP_11310 or NOEMGP_12045 or NOEMGP_12995
   KEGG R04805; MetaNetX MNXR109129

11. 3,4-Dihydroxyphenylethyleneglycol:NAD+ oxidoreductase, EC 1.1.1.1
   NAD + 3,4-Dihydroxyphenylethyleneglycol <-> H+ + NADH + 3,4-Dihydroxymandelaldehyde  (cytosol)
   Genes: NOEMGP_11310 or NOEMGP_12045 or NOEMGP_12995
   KEGG R04880; MetaNetX MNXR94833

12. 3-Methylbutanol:NAD(P) oxidoreductase, EC 1.1.1.1
   NAD + Isoamyl alcohol <-> H+ + NADH + 3-Methylbutanal  (cytosol)
   Genes: NOEMGP_11310 or NOEMGP_12045 or NOEMGP_12995
   MetaNetX MNXR95720

13. 1-hydroxymethylnaphthalene:NAD+ oxidoreductase, EC 1.1.1.1
   NAD + 1-Naphthalenemethanol <-> H+ + NADH + 1-Naphthaldehyde  (cytosol)
   Genes: NOEMGP_11310 or NOEMGP_12045 or NOEMGP_12995
   KEGG R06917; MetaNetX MNXR110642

14. (2-naphthyl)methanol:NAD+ oxidoreductase, EC 1.1.1.1
   NAD + (2-Naphthyl)methanol <-> H+ + NADH + 2-Naphthaldehyde  (cytosol)
   Genes: NOEMGP_11310 or NOEMGP_12045 or NOEMGP_12995
   KEGG R06927; MetaNetX MNXR110652

15. Trichloroethanol:NAD+ oxidoreductase, EC 1.1.1.1
   H+ + NADH + Chloral hydrate -> H2O + NAD + Trichloroethanol  (cytosol)
   Genes: NOEMGP_11310 or NOEMGP_12045 or NOEMGP_12995
   KEGG R07105; MetaNetX MNXR110813

16. alcophosphamide:NAD+ oxidoreductase, EC 1.1.1.1
   H+ + NADH + Aldophosphamide <-> NAD + Alcophosphamide  (cytosol)
   Genes: NOEMGP_11310 or NOEMGP_12045 or NOEMGP_12995
   KEGG R08281; MetaNetX MNXR111836

17. 2-phenyl-1,3-propanediol monocarbamate:NAD+ oxidoreductase, EC 1.1.1.1
   NAD + 2-Phenyl-1,3-propanediol monocarbamate <-> H+ + NADH + 3-Carbamoyl-2-phenylpropionaldehyde  (cytosol)
   Genes: NOEMGP_11310 or NOEMGP_12045 or NOEMGP_12995
   KEGG R08306; MetaNetX MNXR111858

18. 4-hydroxy-5-phenyltetrahydro-1,3-oxazin-2-one:NAD+ oxidoreductase, EC 1.1.1.1
   NAD + 4-Hydroxy-5-phenyltetrahydro-1,3-oxazin-2-one <-> H+ + NADH + 5-Phenyl-1,3-oxazinane-2,4-dione  (cytosol)
   Genes: NOEMGP_11310 or NOEMGP_12045 or NOEMGP_12995
   KEGG R08310; MetaNetX MNXR111862

19. trans-3-Chloro-2-propene-1-ol:NAD+ oxidoreductase, EC 1.1.1.1
   NAD + trans-3-Chloro-2-propene-1-ol <-> H+ + NADH + 3-Chloroallyl aldehyde  (cytosol)
   Genes: NOEMGP_11310 or NOEMGP_12045 or NOEMGP_12995
   KEGG R05233; MetaNetX MNXR109409

20. cis-3-Chloro-2-propene-1-ol:NAD+ oxidoreductase, EC 1.1.1.1
   NAD + cis-3-Chloro-2-propene-1-ol <-> H+ + NADH + cis-3-Chloroallyl aldehyde  (cytosol)
   Genes: NOEMGP_11310 or NOEMGP_12045 or NOEMGP_12995
   KEGG R05234; MetaNetX MNXR109410

Subsystem: L-phenylalanine degradation III